GCF_042849295.1 (pascalaldo/bigg_models_data): Inorganic Ion Transport and Metabolism
Organism: an organism or community that the file does not name
44 reactions and 25 genes.
The model file names no subsystems; reactions are grouped by the subsystem or pathway that their identifiers have in BiGG, VMH, KEGG or MetaCyc, so a group may be only a fragment of its pathway.

reaction | equation | compartment | EC | gene rule | PMID
ASR: Arsenate reductase | Arsenate + 2 Reduced glutathione + 2 H+ → Arsenite + Oxidized glutathione + H2O | cytosol | 1.20.4.1 | CLOINNGCF_042849295_13360 | -
CAt6pp: Calcium / sodium antiporter (1:1) | Calcium [cytosol] + Sodium [periplasm] ⇌ Calcium [periplasm] + Sodium [cytosol] | several | - | CLOINNGCF_042849295_00600 | -
CLt3_2pp: Chloride transport out via proton antiport (2:1) (periplasm) | 2 Chloride [cytosol] + H+ [periplasm] → 2 Chloride [periplasm] + H+ [cytosol] | several | - | CLOINNGCF_042849295_00635 | -
CPGNR3: Coprogen(Fe(III)) reductase | 2 Coprogen + Reduced riboflavin → 2 Coprogen unloaded (no Fe(III)) + 2 Fe2+ + 2 H+ + Riboflavin C17H20N4O6 | cytosol | - | - | -
CPGNUtpp: Coprogen unloaded secretion | Coprogen unloaded (no Fe(III)) [cytosol] + H+ [periplasm] → Coprogen unloaded (no Fe(III)) [periplasm] + H+ [cytosol] | several | - | - | -
CPGNUtex: Coprogen unloaded secretion (extracellular) | Coprogen unloaded (no Fe(III)) [periplasm] + H+ [periplasm] → Coprogen unloaded (no Fe(III)) [extracellular space] + H+ [cytosol] | several | - | - | -
FEROc: Ferroxidase | 4 Fe2+ + 4 H+ + O2 → 4 Iron (Fe3+) + 2 H2O | cytosol | 1.16.3.1 | - | -
CYANSTpp: Cyanide sulfurtransferase (periplasmic) | Hydrogen cyanide + Thiosulfate → H+ + Sulfite + Thiocyanate | periplasm | 2.8.1.1 | CLOINNGCF_042849295_07735 | -
FE2abcpp: Iron (II) transport via ABC system (periplasm) | ATP [cytosol] + Fe2+ [periplasm] + H2O [cytosol] → ADP [cytosol] + Fe2+ [cytosol] + H+ [cytosol] + Phosphate [cytosol] | several | - | CLOINNGCF_042849295_06350 or CLOINNGCF_042849295_14255 | -
FE2tpp: Iron (+2) transport in via permease (no H+) | Fe2+ [periplasm] → Fe2+ [cytosol] | several | - | CLOINNGCF_042849295_08065 | -
FE3DCITabcpp: Iron transport from ferric-dicitrate via ABC system (periplasm) | ATP [cytosol] + Fe(III)dicitrate [periplasm] + H2O [cytosol] → ADP [cytosol] + 2 Citrate [cytosol] + Iron (Fe3+) [cytosol] + H+ [cytosol] + Phosphate [cytosol] | several | - | CLOINNGCF_042849295_13230 or CLOINNGCF_042849295_15115 | -
FEENTERabcpp: Fe-enterobactin transport via ABC system (periplasm) | ATP [cytosol] + Fe-enterobactin [periplasm] + H2O [cytosol] → ADP [cytosol] + Fe-enterobactin [cytosol] + H+ [cytosol] + Phosphate [cytosol] | several | 3.6.3.34 | - | -
FEENTERR3: Fe-enterobactin reduction (Fe(III)-unloading) | 2 Fe-enterobactin + Reduced riboflavin → 2 Enterochelin + 2 Fe2+ + 2 H+ + Riboflavin C17H20N4O6 | cytosol | - | - | -
FEENTERtex: Enterochelin transport (secretion periplasm) | Enterochelin [periplasm] + H+ [periplasm] → Enterochelin [extracellular space] + H+ [cytosol] | several | - | - | -
FEROpp: Ferroxidase | 4 Fe2+ + 4 H+ + O2 → 4 Iron (Fe3+) + 2 H2O | periplasm | 1.16.3.1 | - | -
FE3abcpp: Iron (III) transport via ABC system (periplasm to cytoplasm) | ATP [cytosol] + Iron (Fe3+) [periplasm] + H2O [cytosol] → ADP [cytosol] + Iron (Fe3+) [cytosol] + H+ [cytosol] + Phosphate [cytosol] | several | 3.6.3.30 | CLOINNGCF_042849295_07610 | -
HG2abcpp: Mercury (Hg+2) ABC transporter (periplasm) | ATP [cytosol] + H2O [cytosol] + Mercury charged 2 [cytosol] → ADP [cytosol] + H+ [cytosol] + Mercury charged 2 [periplasm] + Phosphate [cytosol] | several | - | CLOINNGCF_042849295_20555 | -
Kabcpp: Potassium ABC transporter (periplasm) | ATP [cytosol] + H2O [cytosol] + Potassium [periplasm] → ADP [cytosol] + H+ [cytosol] + Potassium [cytosol] + Phosphate [cytosol] | several | 3.6.3.10, 3.6.3.12 | CLOINNGCF_042849295_06710 or CLOINNGCF_042849295_06755 or (CLOINNGCF_042849295_06705 and CLOINNGCF_042849295_06710) | -
MG2uabcpp: Magnesium (Mg+2) ABC transporter (ubtake, periplasm) | ATP [cytosol] + H2O [cytosol] + Magnesium [periplasm] → ADP [cytosol] + H+ [cytosol] + Magnesium [cytosol] + Phosphate [cytosol] | several | 3.6.3.2 | CLOINNGCF_042849295_07095 | -
MN2tpp: Manganese transport in via permease (no H+) | Manganese [periplasm] → Manganese [cytosol] | several | - | CLOINNGCF_042849295_08065 | -
MNabc_1: Manganese Mn2 transport via ABC system periplasm | ATP [cytosol] + H2O [cytosol] + Manganese [periplasm] → ADP [cytosol] + H+ [cytosol] + Manganese [cytosol] + Phosphate [cytosol] | several | 3.6.3.35 | CLOINNGCF_042849295_09300 | -
NH4tpp: Ammonia reversible transport (periplasm) | Ammonium [periplasm] ⇌ Ammonium [cytosol] | several | - | none (spontaneous) | -
O2tpp: O2 transport via diffusion (periplasm) | O2 [periplasm] ⇌ O2 [cytosol] | several | - | none (spontaneous) | -
PIuabcpp: Phosphate transport via ABC system (uptake, periplasm) | ATP [cytosol] + H2O [cytosol] + Phosphate [periplasm] → ADP [cytosol] + H+ [cytosol] + 2 Phosphate [cytosol] | several | 3.6.3.27 | CLOINNGCF_042849295_18175 | -
SELabcpp: Selenatenate transport via ABC system (periplasm) | ATP [cytosol] + H2O [cytosol] + Selenate [periplasm] → ADP [cytosol] + H+ [cytosol] + Phosphate [cytosol] + Selenate [cytosol] | several | - | CLOINNGCF_042849295_16140 or CLOINNGCF_042849295_17020 or CLOINNGCF_042849295_19840 | -
SELR: Selenate reductase | Menaquinol 8 + Selenate → H2O + Menaquinone 8 + Selenite | cytosol | - | CLOINNGCF_042849295_15130 | -
SELtpp: Selenate transport via proton symport (periplasm) | 2 H+ [periplasm] + Selenate [periplasm] → 2 H+ [cytosol] + Selenate [cytosol] | several | - | CLOINNGCF_042849295_16140 | -
SLNTabcpp: Selenite ABC transporter (periplasm) | ATP [cytosol] + H2O [cytosol] + Selenite [periplasm] → ADP [cytosol] + H+ [cytosol] + Phosphate [cytosol] + Selenite [cytosol] | several | - | CLOINNGCF_042849295_16140 | -
SLNTtpp: Selenite transport via proton symport (periplasm) | H+ [periplasm] + Selenite [periplasm] → H+ [cytosol] + Selenite [cytosol] | several | - | CLOINNGCF_042849295_16140 | -
SULabcpp: Sulfate transport via ABC system (periplasm) | ATP [cytosol] + H2O [cytosol] + Sulfate [periplasm] → ADP [cytosol] + H+ [cytosol] + Phosphate [cytosol] + Sulfate [cytosol] | several | 3.6.3.25 | CLOINNGCF_042849295_16140 or CLOINNGCF_042849295_17020 or CLOINNGCF_042849295_22300 | -
TSULabcpp: Thiosulfate transport via ABC system (periplasm) | ATP [cytosol] + H2O [cytosol] + Thiosulfate [periplasm] → ADP [cytosol] + H+ [cytosol] + Phosphate [cytosol] + Thiosulfate [cytosol] | several | 3.6.3.25 | CLOINNGCF_042849295_16140 or CLOINNGCF_042849295_17020 or CLOINNGCF_042849295_22300 | -
CD2abcpp: Cadmium (Cd+2) ABC transporter (periplasm) | ATP [cytosol] + Cadmium [cytosol] + H2O [cytosol] → ADP [cytosol] + Cadmium [periplasm] + H+ [cytosol] + Phosphate [cytosol] | several | 3.6.3.3, 3.6.3.46 | CLOINNGCF_042849295_20555 | -
CD2tpp: Cadmium (+2) transport in via permease (no H+) | Cadmium [periplasm] → Cadmium [cytosol] | several | - | CLOINNGCF_042849295_08065 | -
COBALT2abcpp: Cobalt (Co+2) ABC transporter (periplasm) | ATP [cytosol] + Co2+ [cytosol] + H2O [cytosol] → ADP [cytosol] + Co2+ [periplasm] + H+ [cytosol] + Phosphate [cytosol] | several | - | CLOINNGCF_042849295_13230 or CLOINNGCF_042849295_20555 | -
COBALT2tpp: Cobalt transport in via permease (no H+) | Co2+ [periplasm] → Co2+ [cytosol] | several | - | CLOINNGCF_042849295_08065 | -
Cobalt2abcppI: Cobalt II transport via ABC system periplasm I | ATP [cytosol] + Co2+ [periplasm] + H2O [cytosol] → ADP [cytosol] + Co2+ [cytosol] + H+ [cytosol] + Phosphate [cytosol] | several | - | CLOINNGCF_042849295_13230 | -
CU2abcpp: Copper (Cu+2) ABC transporter (periplasm) | ATP [cytosol] + Copper [cytosol] + H2O [cytosol] → ADP [cytosol] + Copper [periplasm] + H+ [cytosol] + Phosphate [cytosol] | several | 3.6.3.4 | CLOINNGCF_042849295_20555 | -
CU2tpp: Copper transport in via permease (no H+) | Copper [periplasm] → Copper [cytosol] | several | - | CLOINNGCF_042849295_08065 | -
NI2abcpp: Nickle (Ni+2) ABC transporter (periplasm) | ATP [cytosol] + H2O [cytosol] + Nickel [cytosol] → ADP [cytosol] + H+ [cytosol] + Nickel [periplasm] + Phosphate [cytosol] | several | 3.6.3.24 | CLOINNGCF_042849295_20555 | -
NI2uabcpp: Nickel transport via ABC system (uptake, periplasm) | ATP [cytosol] + H2O [cytosol] + Nickel [periplasm] → ADP [cytosol] + H+ [cytosol] + Nickel [cytosol] + Phosphate [cytosol] | several | 3.6.3.24 | CLOINNGCF_042849295_02655 or CLOINNGCF_042849295_13230 | -
ZN2abcpp: Zinc (Zn+2) ABC transporter, efflux (periplasm) | ATP [cytosol] + H2O [cytosol] + Zinc [cytosol] → ADP [cytosol] + H+ [cytosol] + Phosphate [cytosol] + Zinc [periplasm] | several | 3.6.3.5 | CLOINNGCF_042849295_19090 or CLOINNGCF_042849295_20555 | -
ZN2tpp: Zinc transport in via permease (no H+) | Zinc [periplasm] → Zinc [cytosol] | several | - | CLOINNGCF_042849295_08065 | -
ZNabcpp: Zinc (Zn+2) transport via ABC system (periplasm) | ATP [cytosol] + H2O [cytosol] + Zinc [periplasm] → ADP [cytosol] + H+ [cytosol] + Phosphate [cytosol] + Zinc [cytosol] | several | 3.6.3.5 | CLOINNGCF_042849295_02655 or CLOINNGCF_042849295_08215 or CLOINNGCF_042849295_09300 | -
Boundary reactions, extracellular space, both ways: Selenite.

Genes: CLOINNGCF_042849295_13360, CLOINNGCF_042849295_00600, CLOINNGCF_042849295_20555, CLOINNGCF_042849295_08065, CLOINNGCF_042849295_00635, CLOINNGCF_042849295_13230, CLOINNGCF_042849295_07735, CLOINNGCF_042849295_06350, CLOINNGCF_042849295_14255, CLOINNGCF_042849295_15115, CLOINNGCF_042849295_07610, CLOINNGCF_042849295_06710, CLOINNGCF_042849295_06755, CLOINNGCF_042849295_06705, CLOINNGCF_042849295_07095, CLOINNGCF_042849295_09300, CLOINNGCF_042849295_02655, CLOINNGCF_042849295_18175, CLOINNGCF_042849295_15130, CLOINNGCF_042849295_16140, CLOINNGCF_042849295_17020, CLOINNGCF_042849295_19840, CLOINNGCF_042849295_22300, CLOINNGCF_042849295_19090, CLOINNGCF_042849295_08215